De Novo Triacylglycerol Biosynthesis TG(18:4(6Z,9Z,12Z,15Z)/20:4(8Z,11Z,14Z,17Z)/22:5(7Z,10Z,13Z,16Z,19Z)) (SMP0091397, PW092417)

Organism: Rattus norvegicus
Category: Metabolite Pathway / Metabolic

Summary:
A triglyceride (TG, triacylglycerol, TAG, or triacylglyceride) is an ester derived from glycerol and three fatty acids. Triglycerides are the main constituents of body fat in humans and other animals, as well as vegetable fat. They are also present in the blood to enable the bidirectional transference of adipose fat and blood glucose from the liver, and are a major component of human skin oils (Wikipedia). De novo biosynthesis of triglycerides is also known as the phosphatidic acid pathway, and it is mainly associated with the liver and adipose tissue. All membrane-localized enzymes are coloured dark green in the image. First, dihydroxyacetone phosphate (or glycerone phosphate) from glycolysis is used by the cytosolic enzyme glycerol-3-phosphate dehydrogenase [NAD(+)] to synthesize sn-glycerol 3-phosphate. Second, the mitochondrial outer membrane enzyme glycerol-3-phosphate acyltransferase esterifies an acyl-group to the sn-1 position of sn-glycerol 3-phosphate to form 1-acyl-sn-glycerol 3-phosphate (lysophosphatidic acid or LPA). The next three steps are localized to the endoplasmic reticulum membrane. The enzyme 1-acyl-sn-glycerol-3-phosphate acyltransferase converts LPA into phosphatidic acid (1,2-diacyl-sn-glycerol 3-phosphate) by esterifying an acyl-group to the sn-2 position of the glycerol backbone. Next, magnesium-dependent phosphatidate phosphatase catalyzes the conversion of phosphatidic acid into diacylglycerol. Last, the enzyme diacylglycerol O-acyltransferase synthesizes triacylglycerol from diacylglycerol and a fatty acyl-CoA.

Reactions:
1. NADH + Dihydroxyacetone phosphate + Hydrogen Ion => NAD + Glycerol 3-phosphate; catalysed by Glycerol-3-phosphate dehydrogenase [NAD(+)], cytoplasmic (Gpd1l)
2. Glycerol 3-phosphate + Stearidonoyl-CoA => Coenzyme A + LPA(18:4(6Z,9Z,12Z,15Z)/0:0); catalysed by Glycerol-3-phosphate acyltransferase 2, mitochondrial (Gpat2)
3. Transport: LPA(18:4(6Z,9Z,12Z,15Z)/0:0) [Mitochondrial Outer Membrane] => LPA(18:4(6Z,9Z,12Z,15Z)/0:0) [Endoplasmic Reticulum Membrane]
4. LPA(18:4(6Z,9Z,12Z,15Z)/0:0) + Eicosatetraenoyl-CoA => Coenzyme A + PA(18:4(6Z,9Z,12Z,15Z)/20:4(8Z,11Z,14Z,17Z)); catalysed by 1-acylglycerol-3-phosphate O-acyltransferase 1
5. PA(18:4(6Z,9Z,12Z,15Z)/20:4(8Z,11Z,14Z,17Z)) + Water => DG(18:4(6Z,9Z,12Z,15Z)/20:4(8Z,11Z,14Z,17Z)/0:0) + Phosphate; catalysed by Lipin 2
6. Clupanodonoyl-CoA + DG(18:4(6Z,9Z,12Z,15Z)/20:4(8Z,11Z,14Z,17Z)/0:0) => Coenzyme A + TG(18:4(6Z,9Z,12Z,15Z)/20:4(8Z,11Z,14Z,17Z)/22:5(7Z,10Z,13Z,16Z,19Z)); catalysed by Diacylglycerol O-acyltransferase (Dgat1)

Linked pathways:
Glycolysis via Dihydroxyacetone phosphate

Proteins:
Glycerol-3-phosphate dehydrogenase [NAD(+)] (Gpd1l, D3ZAP9); Glycerol-3-phosphate acyltransferase 2, mitochondrial (Gpat2, D3ZI76); 1-acylglycerol-3-phosphate O-acyltransferase 1; Lipin 2; Diacylglycerol O-acyltransferase 1 (Dgat1, Q9ERM3)

Metabolites:
Clupanodonoyl-CoA; Coenzyme A; DG(18:4(6Z,9Z,12Z,15Z)/20:4(8Z,11Z,14Z,17Z)/0:0); Dihydroxyacetone phosphate; Eicosatetraenoyl-CoA; Glycerol 3-phosphate; Hydrogen Ion; LPA(18:4(6Z,9Z,12Z,15Z)/0:0); NAD; NADH; PA(18:4(6Z,9Z,12Z,15Z)/20:4(8Z,11Z,14Z,17Z)); Phosphate; Stearidonoyl-CoA; TG(18:4(6Z,9Z,12Z,15Z)/20:4(8Z,11Z,14Z,17Z)/22:5(7Z,10Z,13Z,16Z,19Z)); Water

References:
PMID 15057822, PMID 22673903